One subsystem of AGORA2 Escherichia coli P0304816 8, a genome-scale metabolic model of Escherichia coli P0304816 8, version 2.01: 18 reactions and 16 genes.

1. L-aspartate oxidase, EC 1.4.3.16
   L-aspartate + H2O + O2 → Hydrogen peroxide + Ammonium + Oxaloacetate  (cytosol)
   Genes: ECP03048168_RS13640

2. L-aspartate oxidase, EC 1.4.3.16
   L-aspartate + Fumarate → H+ + Iminoaspartate + Succinate  (cytosol)

3. quinolinate synthase, EC 4.1.99.-
   Dihydroxyacetone phosphate + Iminoaspartate → 2 H2O + phosphate + quinolinate(2-)  (cytosol)
   Genes: 1116184.3.740.peg

4. Nicotinate-Nucleotide Diphosphorylase (Carboxylating), EC 2.4.2.19
   2 H+ + 5-Phospho-alpha-D-ribose 1-diphosphate + quinolinate(2-) → CO2 + Nicotinate D-ribonucleotide + Diphosphate  (cytosol)
   Genes: 1116184.3.73.peg

5. Nicotinate-Nucleotide Adenylyltransferase, EC 2.7.7.1, 2.7.7.18
   ATP + H+ + Nicotinate D-ribonucleotide → Deamino-NAD+ + Diphosphate  (cytosol)
   Genes: 1116184.3.639_4.peg

6. NAD synthase (nh3), EC 6.3.1.5, 6.3.5.1
   ATP + Deamino-NAD+ + Ammonium → AMP + H+ + NAD+ + Diphosphate  (cytosol)
   Genes: 1116184.3.1806.peg

7. Nicotinate-nucleotide dimethylbenzimidazole phosphoribosyltransferase, EC 2.4.2.21
   5,6-Dimethylbenzimidazole + Nicotinate D-ribonucleotide → N1-(5-Phospho-alpha-D-ribosyl)-5,6-dimethylbenzimidazole + H+ + Nicotinate  (cytosol)
   Genes: ECP03048168_RS10760

8. NAPRTase, EC 2.4.2.11
   H+ + Nicotinate + 5-Phospho-alpha-D-ribose 1-diphosphate → Nicotinate D-ribonucleotide + Diphosphate  (cytosol)
   Genes: ECP03048168_RS04695

9. Nicotinate D-Ribonucleotide Phosphohydrolase, EC 3.1.3.-, 3.1.3.5
   H2O + Nicotinate D-ribonucleotide → Nicotinate D-ribonucleoside + phosphate  (cytosol)
   Genes: ECP03048168_RS02410

10. nucleotide phosphatase, EC 2.4.2.1
   H+ + Nicotinate + alpha-D-Ribose 1-phosphate ⇌ Nicotinate D-ribonucleoside + phosphate  (cytosol)
   Genes: ECP03048168_RS24105

11. L-aspartate oxidase, EC 1.4.3.16
   L-aspartate + O2 → Hydrogen peroxide + H+ + Iminoaspartate  (cytosol)
   Genes: 1116184.3.2679.peg

12. NAD Kinase, EC 2.7.1.23
   ATP + NAD+ → ADP + H+ + NADP+  (cytosol)
   Genes: ECP03048168_RS13860

13. NAD kinase (dTTP), EC 2.7.1.23
   dTTP + NAD+ → dTDP + H+ + NADP+  (cytosol)
   Genes: ECP03048168_RS13860

14. nicotinamide-nucleotide adenylyltransferase, EC 2.7.7.1, 2.7.7.18
   ATP + H+ + NMN → NAD+ + Diphosphate  (cytosol)
   Genes: ECP03048168_RS24135

15. NMN phosphatase, EC 3.1.3.2
   ADP + H+ + NMN → ATP + N-Ribosylnicotinamide  (cytosol)
   Genes: ECP03048168_RS24135

16. Purine-Nucleoside Phosphorylase, EC 2.4.2.-, 2.4.2.1
   phosphate + N-Ribosylnicotinamide ⇌ H+ + Nicotinamide + alpha-D-Ribose 1-phosphate  (cytosol)
   Genes: ECP03048168_RS24105

17. nicotinamidase, EC 3.5.1.19
   H2O + Nicotinamide → Nicotinate + Ammonium  (cytosol)
   Genes: ECP03048168_RS09350

18. NAD(P) transhydrogenase (B-specific), EC 1.6.1.1
   NAD+ + NADPH ⇌ NADH + NADP+  (cytosol)
   Genes: ECP03048168_RS21580 or ECP03048168_RS08475 or ECP03048168_RS08470

Genes: ECP03048168_RS13640, 1116184.3.2679.peg, ECP03048168_RS13860, 1116184.3.1806.peg, ECP03048168_RS04695, ECP03048168_RS24135, ECP03048168_RS09350, 1116184.3.639_4.peg, ECP03048168_RS10760, 1116184.3.73.peg, ECP03048168_RS24105, ECP03048168_RS02410, 1116184.3.740.peg, ECP03048168_RS21580, ECP03048168_RS08475, ECP03048168_RS08470

Subsystem: NAD metabolism